1307442.5 (emmamglass/Bacterial_Pathogens_GENRE_Database): Glyoxylate and dicarboxylate metabolism
Organism: Fusobacterium hwasookii ChDC F174
5 reactions and 4 genes.
The model file names no subsystems; reactions are grouped by the subsystem or pathway that their identifiers have in BiGG, VMH, KEGG or MetaCyc, so a group may be only a fragment of its pathway.
The model names genes by KEGG entries, such as fhw:RN87_06905. These are probably homologs, not this organism's own genes.

- Glycolate + NAD <=> Glyoxalate + NADH + H+ in the cytosol. Glycolate dehydrogenase (NAD) (EC 1.1.1.26, 1.1.1.29, 1.1.99.14), encoded by fhw:RN87_06905.
- NADP + Glycerate <=> Tartronate semialdehyde + NADPH + H+ in the cytosol. (R)-Glycerate:NADP+ oxidoreductase (EC 1.1.1.60), encoded by thl:TEH_05280.
- NAD + Glycerate <=> NADH + H+ + Tartronate semialdehyde in the cytosol. 2-Hydroxy-3-Oxopropionate Reductase (EC 1.1.1.60), encoded by thl:TEH_05280.
- 1,2-Ethanediol + NAD <=> NADH + H+ + Glycolaldehyde in the cytosol. 1,2-Ethanediol:Nad+ Oxidoreductase (EC 1.1.1.77), encoded by fpd:CTM68_03905.
- NAD + Formate => NADH + CO2 in the cytosol. Nad+ Oxidoreductase (EC 1.17.1.9, 1.2.1.2), encoded by tos:Theos_1375.

Genes: fhw:RN87_06905, thl:TEH_05280, fpd:CTM68_03905, tos:Theos_1375